mmc4 (jimkell/mostSandbox): Alanine and Aspartate Metabolism
Organism: Streptococcus pyogenes
5 reactions and 5 genes.
The model file names no subsystems; reactions are grouped by the subsystem or pathway that their identifiers have in BiGG, VMH, KEGG or MetaCyc, so a group may be only a fragment of its pathway.

1. alanine racemase, EC 5.1.1.1
   L-Alanine <-> D-Alanine  (cytosol)
   Genes: Spy49_1408c

2. D-alanine-D-alanine ligase (reversible), EC 6.3.2.4
   2 D-Alanine + ATP <-> ADP + D-Alanyl-D-Alanine + H+ + Phosphate  (cytosol)
   Genes: Spy49_1137c

3. L-alanine transaminase, EC 2.6.1.2
   2-Oxoglutarate + L-Alanine <-> L-Glutamate + Pyruvate  (cytosol)
   Genes: Spy49_1388c

4. L-asparaginase, EC 3.5.1.1
   L-Asparagine + H2O -> L-Aspartate + Ammonium  (cytosol)
   Genes: Spy49_1391

5. asparagine synthetase, EC 6.3.1.1
   L-Aspartate + ATP + Ammonium -> AMP + L-Asparagine + H+ + Diphosphate  (cytosol)
   Genes: Spy49_1191c